Purine synthesis in Serratia fonticola RB-25
Subsystem of AGORA 1.03 Serratia fonticola RB-25, a genome-scale metabolic model of Serratia fonticola RB-25. It holds 12 reactions and 13 genes.

- N6-(1,2-Dicarboxyethyl)-AMP <=> AMP + Fumarate in the cytosol. adenylsuccinate lyase (EC 4.3.2.2), encoded by (g.214943.CDS.2919 or g.214943.CDS.4426) or (g.214943.CDS.2919 or g.214943.CDS.4426).
- (S)-2-[5-Amino-1-(5-phospho-D-ribosyl)imidazole-4-carboxamido]succinate <=> 5-Amino-1-(5-Phospho-D-ribosyl)imidazole-4-carboxamide + Fumarate in the cytosol. adenylosuccinate lyase (EC 4.3.2.2), encoded by (g.214943.CDS.4426 or g.214943.CDS.2919) or (g.214943.CDS.4426 or g.214943.CDS.2919).
- 10-Formyltetrahydrofolate + 5-Amino-1-(5-Phospho-D-ribosyl)imidazole-4-carboxamide <=> 5-Formamido-1-(5-phospho-D-ribosyl)imidazole-4-carboxamide + 5,6,7,8-Tetrahydrofolate in the cytosol. Phosphoribosylaminoimidazolecarboxamide Formyltransferase (EC 2.1.2.3), encoded by g.214943.CDS.2950 and g.214943.CDS.2950.
- H2O + IMP <=> 5-Formamido-1-(5-phospho-D-ribosyl)imidazole-4-carboxamide in the cytosol. IMP Cyclohydrolase (EC 2.1.2.3, 3.5.4.10), encoded by g.214943.CDS.2950 and g.214943.CDS.2950.
- L-glutamine + H2O + 5-Phospho-alpha-D-ribose 1-diphosphate => L-glutamate(1-) + Diphosphate + 5-Phospho-beta-D-ribosylamine in the cytosol. Glutamine Phosphoribosyldiphosphate Amidotransferase (EC 2.4.2.14), encoded by g.214943.CDS.400 or g.214943.CDS.83.
- ATP + Glycine + 5-Phospho-beta-D-ribosylamine => ADP + N1-(5-Phospho-D-ribosyl)glycinamide + H+ + phosphate in the cytosol. phosphoribosylglycinamide synthetase, encoded by g.214943.CDS.2651.
- 10-Formyltetrahydrofolate + N1-(5-Phospho-D-ribosyl)glycinamide => N2-Formyl-N1-(5-phospho-D-ribosyl)glycinamide + H+ + 5,6,7,8-Tetrahydrofolate in the cytosol. phosphoribosylglycinamide formyltransferase, irreversible, encoded by g.214943.CDS.681 or g.214943.CDS.681.
- ATP + N2-Formyl-N1-(5-phospho-D-ribosyl)glycinamide + L-glutamine + H2O => ADP + 2-(Formamido)-N1-(5-phospho-D-ribosyl)acetamidine + L-glutamate(1-) + H+ + phosphate in the cytosol. Phosphoribosylformylglycinamidine Synthase (EC 6.3.5.3), encoded by g.214943.CDS.1898 and unknown gene and g.214943.CDS.1898.
- ATP + 2-(Formamido)-N1-(5-phospho-D-ribosyl)acetamidine => ADP + 5-amino-1-(5-phospho-D-ribosyl)imidazole + 2 H+ + phosphate in the cytosol. phosphoribosylaminoimidazole synthase (EC 6.3.3.1), encoded by g.214943.CDS.266 or g.214943.CDS.266.
- 5-amino-1-(5-phospho-D-ribosyl)imidazole + ATP + Bicarbonate => 5-amino-1-(5-phospho-D-ribosyl)imidazole-4-carboxylate + ADP + H+ + phosphate in the cytosol. Phosphoribosylaminoimidazole carboxylase, encoded by g.214943.CDS.3364 and g.214943.CDS.3468.
- 5-amino-1-(5-phospho-D-ribosyl)imidazole-4-carboxylate + L-aspartate(1-) + ATP => (S)-2-[5-Amino-1-(5-phospho-D-ribosyl)imidazole-4-carboxamido]succinate + ADP + H+ + phosphate in the cytosol. phosphoribosylaminoimidazolesuccinocarboxamide synthase (EC 6.3.2.6), encoded by g.214943.CDS.142 or g.214943.CDS.266.
- ATP + Formate + N1-(5-Phospho-D-ribosyl)glycinamide => ADP + N2-Formyl-N1-(5-phospho-D-ribosyl)glycinamide + H+ + phosphate in the cytosol. GAR transformylase-T (EC 2.1.2, 2.1.2.-), encoded by g.214943.CDS.4999.

Genes: g.214943.CDS.2919, g.214943.CDS.4426, g.214943.CDS.2950, g.214943.CDS.3364, g.214943.CDS.3468, g.214943.CDS.681, g.214943.CDS.4999, g.214943.CDS.400, g.214943.CDS.83, g.214943.CDS.2651, g.214943.CDS.266, g.214943.CDS.142, g.214943.CDS.1898